L-tryptophan degradation V (side chain pathway) in an organism or community that the file does not name
Subsystem of SRR22360839_bin.14 (ParkinsonLab/Chicken_microbiome), a genome-scale metabolic model of an organism or community that the file does not name. It holds 46 reactions and 4 genes.

reaction | equation | compartment | EC | gene rule | PMID
rxn00543_c0: Ethanol:NAD+ oxidoreductase | NAD + Ethanol <-> H+ + NADH + Acetaldehyde | cytosol | 1.1.1.1 | k141_13032_2514_1303 | -
rxn00506_c0: Acetaldehyde:NAD+ oxidoreductase | H2O + NAD + Acetaldehyde -> 2 H+ + NADH + Acetate | cytosol | 1.2.1.5 | k141_126325_3345_1924 | -
rxn00507_c0: Acetaldehyde:NADP+ oxidoreductase | H2O + NADP + Acetaldehyde -> 2 H+ + Acetate + NADPH | cytosol | 1.2.1.5 | k141_126325_3345_1924 | -
rxn00653_c0: 3-aminopropanal:NAD+ oxidoreductase | 2 H+ + NADH + beta-Alanine <-> H2O + NAD + 3-Aminopropanal | cytosol | 1.2.1.5 | k141_126325_3345_1924 | -
rxn00763_c0: Glycerol:NAD+ oxidoreductase | NAD + Glycerol <-> H+ + NADH + D-Glyceraldehyde | cytosol | 1.1.1.21, 1.1.1.139 | k141_12284_5467_4892 or k141_13032_2514_1303 | -
rxn01530_c0: Retinol:NAD+ oxidoreductase | NAD + Retinol <-> H+ + NADH + Retinal | cytosol | 1.1.1.1 | k141_13032_2514_1303 | -
rxn01710_c0: Propane-1,3-diol:NAD+ 1-oxidoreductase | H+ + NADH + Propanal <-> NAD + Optal | cytosol | 1.1.1.1 | k141_13032_2514_1303 | -
rxn01902_c0: Phenylethylalcohol:NAD+ oxidoreductase | NAD + 2-phenylethanol <-> H+ + NADH + alpha-Tolualdehyde | cytosol | 1.1.1.1 | k141_13032_2514_1303 | -
rxn01840_c0: Phenylacetaldehyde:NAD+ oxidoreductase | H2O + NAD + alpha-Tolualdehyde <-> H+ + NADH + PACT | cytosol | 1.2.1.5 | k141_126325_3345_1924 | -
rxn01841_c0: Aldehyde:NADP+ oxidoreductase | H2O + NADP + alpha-Tolualdehyde <-> H+ + NADPH + PACT | cytosol | 1.2.1.5 | k141_126325_3345_1924 | -
rxn02364_c0: 3,4-Dihydroxyphenylacetaldehyde:NAD+ oxidoreductase | H2O + NAD + Protocatechuatealdehyde <-> 2 H+ + NADH + Homoprotocatechuate | cytosol | 1.2.1.29 | k141_126325_3360_1996 | -
rxn02365_c0: 3,4-Dihydroxyphenylacetaldehyde:NADP+ oxidoreductase | H2O + NADP + Protocatechuatealdehyde <-> 2 H+ + NADPH + Homoprotocatechuate | cytosol | 1.2.1.5 | k141_126325_3345_1924 | -
rxn02996_c0: 4-Hydroxyphenylethanol:NAD+ oxidoreductase | NAD + Tyrosol <-> H+ + NADH + 4-Hydroxyphenylacetaldehyde | cytosol | 1.1.1.1 | k141_13032_2514_1303 | -
rxn01943_c0: 4-Hydroxyphenylacetaldehyde:NAD+ oxidoreductase | H2O + NAD + 4-Hydroxyphenylacetaldehyde <-> 2 H+ + NADH + 4-Hydroxyphenylacetate | cytosol | 1.2.1.29 | k141_126325_3360_1996 | -
rxn01944_c0: 4-Hydroxyphenylacetaldehyde:NADP+ oxidoreductase | H2O + NADP + 4-Hydroxyphenylacetaldehyde <-> 2 H+ + NADPH + 4-Hydroxyphenylacetate | cytosol | 1.2.1.5 | k141_126325_3345_1924 | -
rxn03282_c0: rxn03282 | NAD + 5beta-Cholestane-3alpha,7alpha,26-triol <-> H+ + NADH + 3alpha,7alpha-Dihydroxy-5beta-cholestan-26-al | cytosol | 1.1.1.1 | k141_13032_2514_1303 | -
rxn03333_c0: 3,4-Dihydroxyphenylethyleneglycol:NAD+ oxidoreductase | NAD + 3,4-Dihydroxyphenylethyleneglycol <-> H+ + NADH + 3,4-Dihydroxymandelaldehyde | cytosol | 1.1.1.1 | k141_13032_2514_1303 | -
rxn03335_c0: 3,4-Dihydroxymandelaldehyde:NAD+ oxidoreductase | H2O + NAD + 3,4-Dihydroxymandelaldehyde <-> 2 H+ + NADH + Dihydroxymandelic acid | cytosol | 1.2.1.5 | k141_126325_3345_1924 | -
rxn03336_c0: 3,4-Dihydroxymandelaldehyde:NADP+ oxidoreductase | H2O + NADP + 3,4-Dihydroxymandelaldehyde <-> 2 H+ + NADPH + Dihydroxymandelic acid | cytosol | 1.2.1.5 | k141_126325_3345_1924 | -
rxn03340_c0: 3-Methoxy-4-hydroxyphenylacetaldehyde:NAD+ oxidoreductase | H2O + NAD + 3-Methoxy-4-hydroxyphenylacetaldehyde <-> 2 H+ + NADH + Homovanillate | cytosol | 1.2.1.5 | k141_126325_3345_1924 | -
rxn03341_c0: 3-Methoxy-4-hydroxyphenylacetaldehyde:NADP+ oxidoreductase | H2O + NADP + 3-Methoxy-4-hydroxyphenylacetaldehyde <-> 2 H+ + NADPH + Homovanillate | cytosol | 1.2.1.5 | k141_126325_3345_1924 | -
rxn03343_c0: 3-Methoxy-4-hydroxyphenylglycolaldehyde:NAD+ oxidoreductase | H2O + NAD + 3-Methoxy-4-hydroxyphenylglycolaldehyde <-> 2 H+ + NADH + Vanillylmandelic acid | cytosol | 1.2.1.5 | k141_126325_3345_1924 | -
rxn03344_c0: 3-Methoxy-4-hydroxyphenylglycolaldehyde:NADP+ oxidoreductase | H2O + NADP + 3-Methoxy-4-hydroxyphenylglycolaldehyde <-> 2 H+ + NADPH + Vanillylmandelic acid | cytosol | 1.2.1.5 | k141_126325_3345_1924 | -
rxn03400_c0: 3-Methylimidazole acetaldehyde:NAD+ oxidoreductase | H2O + NAD + Methylimidazoleacetaldehyde <-> 2 H+ + NADH + Methylimidazoleacetate | cytosol | 1.2.1.5 | k141_126325_3345_1924 | -
rxn03955_c0: 3-Methylbutanol:NAD(P) oxidoreductase | NAD + Isoamyl alcohol <-> H+ + NADH + 3-Methylbutanal | cytosol | 1.1.1.1 | k141_13032_2514_1303 | -
rxn04726_c0: 1-hydroxymethylnaphthalene:NAD+ oxidoreductase | NAD + 1-Naphthalenemethanol <-> H+ + NADH + 1-Naphthaldehyde | cytosol | 1.1.1.1 | k141_13032_2514_1303 | -
rxn04736_c0: (2-naphthyl)methanol:NAD+ oxidoreductase | NAD + (2-Naphthyl)methanol <-> H+ + NADH + 2-Naphthaldehyde | cytosol | 1.1.1.1 | k141_13032_2514_1303 | -
rxn04907_c0: Chloral:NAD(P)+ oxidoreductase | NAD + Chloral hydrate -> 2 H+ + NADH + Trichloroacetate | cytosol | 1.2.1.5 | k141_126325_3345_1924 | -
rxn04908_c0: Trichloroethanol:NAD+ oxidoreductase | H+ + NADH + Chloral hydrate -> H2O + NAD + Trichloroethanol | cytosol | 1.1.1.1 | k141_13032_2514_1303 | -
rxn08111_c0: aldehyde dehydrogenase [NAD(P)+] | H2O + NAD + Butanal -> 2 H+ + NADH + Butyrate | cytosol | 1.2.1.5 | k141_126325_3345_1924 | -
rxn09882_c0: aldehyde dehydrogenase (indole-3-acetaldehyde, NADP), mitochondrial | H2O + NADP + Indoleacetaldehyde <-> 2 H+ + NADPH + Indoleacetate | cytosol | 1.2.1.5 | k141_126325_3345_1924 | -
rxn09956_c0: aldehyde dehydrogenase [NAD(P)+] | H2O + NAD + Decanal <-> 2 H+ + NADH + Decanoate | cytosol | 1.2.1.5 | k141_126325_3345_1924 | -
rxn09958_c0: aldehyde dehydrogenase [NAD(P)+] | H2O + NAD + Dodecanal <-> 2 H+ + NADH + ddca | cytosol | 1.2.1.5 | k141_126325_3345_1924 | -
rxn09960_c0: aldehyde dehydrogenase [NAD(P)+] | H2O + NAD + tetradecanal <-> 2 H+ + NADH + Myristic acid | cytosol | 1.2.1.5 | k141_126325_3345_1924 | -
rxn09972_c0: aldehyde dehydrogenase [NAD(P)+] | H2O + NAD + pentanal <-> 2 H+ + NADH + Valerate | cytosol | 1.2.1.5 | k141_126325_3345_1924 | -
rxn09973_c0: aldehyde dehydrogenase [NAD(P)+] | H2O + NAD + hexanal <-> 2 H+ + NADH + Hexanoate | cytosol | 1.2.1.5 | k141_126325_3345_1924 | -
rxn09974_c0: aldehyde dehydrogenase [NAD(P)+] | H2O + NAD + Heptanal <-> 2 H+ + NADH + HPA | cytosol | 1.2.1.5 | k141_126325_3345_1924 | -
rxn09977_c0: aldehyde dehydrogenase [NAD(P)+] | H2O + NAD + nonanal <-> 2 H+ + NADH + Nonanoate | cytosol | 1.2.1.5 | k141_126325_3345_1924 | -
rxn11809_c0: alcophosphamide:NAD+ oxidoreductase | H+ + NADH + Aldophosphamide <-> NAD + Alcophosphamide | cytosol | 1.1.1.1 | k141_13032_2514_1303 | -
rxn11810_c0: carboxyphosphamide:NAD+ oxidoreductase | H2O + NAD + Aldophosphamide <-> 2 H+ + NADH + Carboxyphosphamide | cytosol | 1.2.1.5 | k141_126325_3345_1924 | -
rxn11811_c0: carboxyphosphamide:NADP+ oxidoreductase | H2O + NADP + Aldophosphamide <-> 2 H+ + NADPH + Carboxyphosphamide | cytosol | 1.2.1.5 | k141_126325_3345_1924 | -
rxn11834_c0: 2-phenyl-1,3-propanediol monocarbamate:NAD+ oxidoreductase | NAD + 2-Phenyl-1,3-propanediol monocarbamate <-> H+ + NADH + 3-Carbamoyl-2-phenylpropionaldehyde | cytosol | 1.1.1.1 | k141_13032_2514_1303 | -
rxn11835_c0: 3-carbamoyl-2-phenylpropionaldehyde:NAD+ oxidoreductase | H2O + NAD + 3-Carbamoyl-2-phenylpropionaldehyde <-> 2 H+ + NADH + 3-Carbamoyl-2-phenylpropionic acid | cytosol | 1.2.1.5 | k141_126325_3345_1924 | -
rxn11838_c0: 4-hydroxy-5-phenyltetrahydro-1,3-oxazin-2-one:NAD+ oxidoreductase | NAD + 4-Hydroxy-5-phenyltetrahydro-1,3-oxazin-2-one <-> H+ + NADH + 5-Phenyl-1,3-oxazinane-2,4-dione | cytosol | 1.1.1.1 | k141_13032_2514_1303 | -
rxn14054_c0: trans-3-Chloro-2-propene-1-ol:NAD+ oxidoreductase | NAD + trans-3-Chloro-2-propene-1-ol <-> H+ + NADH + 3-Chloroallyl aldehyde | cytosol | 1.1.1.1 | k141_13032_2514_1303 | -
rxn14089_c0: cis-3-Chloro-2-propene-1-ol:NAD+ oxidoreductase | NAD + cis-3-Chloro-2-propene-1-ol <-> H+ + NADH + cis-3-Chloroallyl aldehyde | cytosol | 1.1.1.1 | k141_13032_2514_1303 | -